# Cardiolipin Biosynthesis CL(22:5(7Z,10Z,13Z,16Z,19Z)/18:2(9Z,12Z)/18:4(6Z,9Z,12Z,15Z)/20:5(5Z,8Z,11Z,14Z,17Z)) (SMP0243497)

Organism: Homo sapiens
Category: Metabolite Pathway / Metabolic

## Description
Cardiolipin (CL) is an important component of the inner mitochondrial membrane where it constitutes about 20% of the total lipid composition. It is essential for the optimal function of numerous enzymes that are involved in mitochondrial energy metabolism (Wikipedia). Cardiolipin biosynthesis occurs mainly in the mitochondria, but there also exists an alternative synthesis route for CDP-diacylglycerol that takes place in the endoplasmic reticulum. This second route may supplement this pathway. All membrane-localized enzymes are coloured dark green in the image. First, dihydroxyacetone phosphate (or glycerone phosphate) from glycolysis is used by the cytosolic enzyme glycerol-3-phosphate dehydrogenase [NAD(+)] to synthesize sn-glycerol 3-phosphate. Second, the mitochondrial outer membrane enzyme glycerol-3-phosphate acyltransferase esterifies an acyl-group to the sn-1 position of sn-glycerol 3-phosphate to form 1-acyl-sn-glycerol 3-phosphate (lysophosphatidic acid or LPA). Third, the enzyme 1-acyl-sn-glycerol-3-phosphate acyltransferase converts LPA into phosphatidic acid (PA or 1,2-diacyl-sn-glycerol 3-phosphate) by esterifying an acyl-group to the sn-2 position of the glycerol backbone. PA is then transferred to the inner mitochondrial membrane to continue cardiolipin synthesis. Fourth, magnesium-dependent phosphatidate cytidylyltransferase catalyzes the conversion of PA into CDP-diacylglycerol. Fifth, CDP-diacylglycerol--glycerol-3-phosphate 3-phosphatidyltransferase synthesizes phosphatidylglycerophosphate (PGP). Sixth, phosphatidylglycerophosphatase and protein-tyrosine phosphatase dephosphorylates PGP to form phosphatidylglycerol (PG). Last, cardiolipin synthase catalyzes the synthesis of cardiolipin by transferring a phosphatidyl group from a second CDP-diacylglycerol to PG. It requires a divalent metal cation cofactor.

## Proteins
Glycerol-3-phosphate dehydrogenase [NAD(+)], cytoplasmic (GPD1, P21695); 1-Acyl-sn-glycerol-3-phosphate acyltransferase epsilon (AGPAT5, Q9NUQ2); Phosphatidate cytidylyltransferase 2 (CDS2, O95674); CDP-diacylglycerol--glycerol-3-phosphate 3-phosphatidyltransferase, mitochondrial (PGS1, Q32NB8); Phosphatidylglycerophosphatase and protein-tyrosine phosphatase 1 (PTPMT1, Q8WUK0); Cardiolipin synthase (CRLS1, Q9UJA2); Glycerol-3-phosphate acyltransferase

## Genes in the diagram
GPAM

## Metabolites
CDP-DG(22:5(7Z,10Z,13Z,16Z,19Z)/18:2(9Z,12Z)); Clupanodonoyl-CoA; Coenzyme A; Cytidine monophosphate; Cytidine triphosphate; Dihydroxyacetone phosphate; Glycerol 3-phosphate; Hydrogen Ion; Linoleoyl-CoA; LysoPA(22:5(7Z,10Z,13Z,16Z,19Z)/0:0); NAD; NADH; PA(22:5(7Z,10Z,13Z,16Z,19Z)/18:2(9Z,12Z)); PG(16:0/16:0); PGP(22:5(7Z,10Z,13Z,16Z,19Z)/18:2(9Z,12Z)); Phosphate; Pyrophosphate; Water

## Reactions among these elements
1. Dihydroxyacetone phosphate + NADH => Glycerol 3-phosphate + NAD; catalyst: Glycerol-3-phosphate dehydrogenase [NAD(+)], cytoplasmic (GPD1)
2. Clupanodonoyl-CoA + Glycerol 3-phosphate => Coenzyme A + LysoPA(22:5(7Z,10Z,13Z,16Z,19Z)/0:0); catalyst: Glycerol-3-phosphate acyltransferase (GPAM)
3. LysoPA(22:5(7Z,10Z,13Z,16Z,19Z)/0:0) + Linoleoyl-CoA => PA(22:5(7Z,10Z,13Z,16Z,19Z)/18:2(9Z,12Z)) + Coenzyme A; catalyst: 1-Acyl-sn-glycerol-3-phosphate acyltransferase epsilon (AGPAT5)
4. Cytidine triphosphate + PA(22:5(7Z,10Z,13Z,16Z,19Z)/18:2(9Z,12Z)) => Pyrophosphate + CDP-DG(22:5(7Z,10Z,13Z,16Z,19Z)/18:2(9Z,12Z)); catalyst: Phosphatidate cytidylyltransferase 2 (CDS2)
5. CDP-DG(22:5(7Z,10Z,13Z,16Z,19Z)/18:2(9Z,12Z)) + Glycerol 3-phosphate => PGP(22:5(7Z,10Z,13Z,16Z,19Z)/18:2(9Z,12Z)) + Cytidine monophosphate; catalyst: CDP-diacylglycerol--glycerol-3-phosphate 3-phosphatidyltransferase, mitochondrial (PGS1)

## References
PMID 16678169, PMID 21173190, PMID 22409430, PMID 18238778, PMID 24549054, PMID 7772607, PMID 14702039, PMID 17974005